Lactobacillus hokkaidonensis strain DSM 26202 (Tjmoutinho/Lactobacillus): Phenylalanine metabolism
Organism: Paucilactobacillus hokkaidonensis
4 reactions and 6 genes.
The model file names no subsystems; reactions are grouped by the subsystem or pathway that their identifiers have in BiGG, VMH, KEGG or MetaCyc, so a group may be only a fragment of its pathway.

1. 2-phenylacetamide amidohydrolase (rxn01843_c), EC 3.5.1.4
   H2O + H+ + 2-Phenylacetamide ⇌ NH3 + PACT  (cytosol)
   Genes: 1193095_._8_._peg_._1847

2. acetaldehyde:NAD+ oxidoreductase (CoA-acetylating) (rxn00171_c), EC 1.2.1.10
   NAD + CoA + Acetaldehyde ⇌ NADH + Acetyl-CoA + H+  (cytosol)
   Genes: 1193095_._8_._peg_._848

3. (S)-3-hydroxyacyl-CoA:NAD+ oxidoreductase (rxn04750_c), EC 1.1.1.157, 1.1.1.35
   NAD + 4 H+ + (3S)-3-Hydroxyadipyl-CoA ⇌ NADH + 3-Oxoadipyl-CoA  (cytosol)
   Genes: 1193095_._8_._peg_._974 or 1193095_._8_._peg_._974

4. L-Phenylalanine:2-oxoglutarate aminotransferase (rxn00493_c), EC 2.6.1.1, 2.6.1.5, 2.6.1.57
   2-Oxoglutarate + L-Phenylalanine ⇌ L-Glutamate + Phenylpyruvate  (cytosol)
   Genes: (1193095_._8_._peg_._591 or 1193095_._8_._peg_._968) or 1193095_._8_._peg_._626

Genes: 1193095_._8_._peg_._1847, 1193095_._8_._peg_._848, 1193095_._8_._peg_._974, 1193095_._8_._peg_._591, 1193095_._8_._peg_._968, 1193095_._8_._peg_._626